Organism: Bos taurus
Category: Metabolite Pathway / Metabolic
Propagated by homology from SMP0025787

Reactions among these elements:
1. Dihydroxyacetone phosphate + NADH => Glycerol 3-phosphate + NAD; catalysed by Glycerol-3-phosphate dehydrogenase [NAD(+)], cytoplasmic (GPD1)
2. Stearidonoyl-CoA + Glycerol 3-phosphate => Coenzyme A + LysoPA(18:4(6Z,9Z,12Z,15Z)/0:0); catalysed by Glycerol-3-phosphate acyltransferase (GNPAT)
3. LysoPA(18:4(6Z,9Z,12Z,15Z)/0:0) + Stearoyl-CoA => Coenzyme A + PA(18:4(6Z,9Z,12Z,15Z)/18:0); catalysed by 1-Acyl-sn-glycerol-3-phosphate acyltransferase
4. PA(18:4(6Z,9Z,12Z,15Z)/18:0) + Water => DG(18:4(6Z,9Z,12Z,15Z)/18:0/0:0) + Phosphate; catalysed by Phosphatidate phosphatase
5. DG(18:4(6Z,9Z,12Z,15Z)/18:0/0:0) + Docosahexaenoyl-CoA => TG(18:4(6Z,9Z,12Z,15Z)/18:0/22:6(4Z,7Z,10Z,13Z,16Z,19Z)) + Coenzyme A; catalysed by Diacylglycerol O-acyltransferase

Proteins:
Glycerol-3-phosphate dehydrogenase [NAD(+)], cytoplasmic (GPD1, Q5EA88)

Metabolites:
Coenzyme A; DG(18:4(6Z,9Z,12Z,15Z)/18:0/0:0); Dihydroxyacetone phosphate; Docosahexaenoyl-CoA; Glycerol 3-phosphate; Hydrogen Ion; LysoPA(18:4(6Z,9Z,12Z,15Z)/0:0); NAD; NADH; PA(18:4(6Z,9Z,12Z,15Z)/18:0); Phosphate; Stearidonoyl-CoA; Stearoyl-CoA; TG(18:4(6Z,9Z,12Z,15Z)/18:0/22:6(4Z,7Z,10Z,13Z,16Z,19Z)); Water

Description:
A triglyceride (TG, triacylglycerol, TAG, or triacylglyceride) is an ester derived from glycerol and three fatty acids. Triglycerides are the main constituents of body fat in humans and other animals, as well as vegetable fat. They are also present in the blood to enable the bidirectional transference of adipose fat and blood glucose from the liver, and are a major component of human skin oils. (Wikipedia) De novo biosynthesis of triglycerides is also known as the phosphatidic acid pathway, and it is mainly associated with the liver and adipose tissue. All membrane-localized enzymes are coloured dark green in the image. First, dihydroxyacetone phosphate (or glycerone phosphate) from glycolysis is used by the cytosolic enzyme glycerol-3-phosphate dehydrogenase [NAD(+)] to synthesize sn-glycerol 3-phosphate. Second, the mitochondrial outer membrane enzyme glycerol-3-phosphate acyltransferase esterifies an acyl-group to the sn-1 position of sn-glycerol 3-phosphate to form 1-acyl-sn-glycerol 3-phosphate (lysophosphatidic acid or LPA). The next three steps are localized to the endoplasmic reticulum membrane. The enzyme 1-acyl-sn-glycerol-3-phosphate acyltransferase converts LPA into phosphatidic acid (1,2-diacyl-sn-glycerol 3-phosphate) by esterifying an acyl-group to the sn-2 position of the glycerol backbone. Next, magnesium-dependent phosphatidate phosphatase catalyzes the conversion of phosphatidic acid into diacylglycerol. Last, the enzyme diacylglycerol O-acyltransferase synthesizes triacylglycerol from diacylglycerol and a fatty acyl-CoA.

References:
PMID 16305752, PMID 16276094, PMID 11860120, PMID 19393038, PMID 11827942, PMID 12077321

Pathway: De Novo Triacylglycerol Biosynthesis TG(18:4(6Z,9Z,12Z,15Z)/18:0/22:6(4Z,7Z,10Z,13Z,16Z,19Z)) (SMP0157966, PW159635)